One subsystem of AGORA 1.03 Halococcus morrhuae DSM1307, a genome-scale metabolic model of Halococcus morrhuae DSM1307: 6 reactions and 5 genes.

1. acetyl-CoA C-acyltransferase (butanoyl-CoA) (r), EC 2.3.1.16, 2.3.1.9
   Acetyl-CoA + Butanoyl-CoA <-> 3-Oxohexanoyl-CoA + CoA  (cytosol)
   Genes: (g.224181.CDS.2949 or g.224181.CDS.2563 or g.224181.CDS.2116 or g.224181.CDS.2966 or g.224181.CDS.854) or (g.224181.CDS.2949 or g.224181.CDS.2563 or g.224181.CDS.2966)

2. acetyl-CoA C-acyltransferase (hexanoyl-CoA) (r), EC 2.3.1.9
   Acetyl-CoA + Hexanoyl-CoA (n-C6:0CoA) <-> 3-Oxooctanoyl-CoA + CoA  (cytosol)
   Genes: g.224181.CDS.854 or g.224181.CDS.2966 or g.224181.CDS.2116 or g.224181.CDS.2949 or g.224181.CDS.2563

3. acetyl-CoA C-acyltransferase (octanoyl-CoA) (r), EC 2.3.1.16, 2.3.1.9
   Acetyl-CoA + Octanoyl-CoA (n-C8:0CoA) <-> 3-Oxodecanoyl-CoA + CoA  (cytosol)
   Genes: g.224181.CDS.2563 or g.224181.CDS.2949 or g.224181.CDS.2966 or g.224181.CDS.2116 or g.224181.CDS.854

4. acetyl-CoA C-acyltransferase (decanoyl-CoA) (r), EC 2.3.1.9
   Acetyl-CoA + Decanoyl-CoA (n-C10:0CoA) <-> 3-Oxododecanoyl-CoA + CoA  (cytosol)
   Genes: g.224181.CDS.2949 or g.224181.CDS.2563 or g.224181.CDS.2966 or g.224181.CDS.2116 or g.224181.CDS.854

5. acetyl-CoA C-acyltransferase (dodecanoyl-CoA) (r), EC 2.3.1.16, 2.3.1.9
   Acetyl-CoA + Dodecanoyl-CoA (n-C12:0CoA) <-> 3-Oxotetradecanoyl-CoA + CoA  (cytosol)
   Genes: g.224181.CDS.2949 or g.224181.CDS.2563 or g.224181.CDS.2966 or g.224181.CDS.2116 or g.224181.CDS.854

6. acetyl-CoA C-acyltransferase (tetradecanoyl-CoA) (r), EC 2.3.1.155, 2.3.1.16, 2.3.1.9
   Acetyl-CoA + Tetradecanoyl-CoA (n-C14:0CoA) <-> 3-oxopalmitoyl-CoA(4-) + CoA  (cytosol)
   Genes: g.224181.CDS.854 or g.224181.CDS.2563 or g.224181.CDS.2949 or g.224181.CDS.2966 or g.224181.CDS.2116

Subsystem: Fatty acid oxidation